One subsystem of Bordetella_SEED_model (SystemsBioinformatics/pub-data), a genome-scale metabolic model of an organism or community that the file does not name: 8 reactions and 6 genes.
The model file names no subsystems; reactions are grouped by the subsystem or pathway that their identifiers have in BiGG, VMH, KEGG or MetaCyc, so a group may be only a fragment of its pathway.

1. 5 methyltetrahydrofolate NADP plus oxidoreductase, EC 1.5.1.20
   NADP + 5-Methyltetrahydrofolate <-> H+ + NADPH + 5-10-Methylenetetrahydrofolate  (cytosol_0)
   Genes: BP3066
   Note: PROTEIN_ASSOCIATION:BP3066

2. 5 10 methylenetetrahydrofolate NADP plus oxidoreductase, EC 1.5.1.5
   NADP + 5-10-Methylenetetrahydrofolate <-> NADPH + 5-10-Methenyltetrahydrofolate  (cytosol_0)
   Genes: (BP2522 or BP0990) and (BP2522 or BP0990)
   Note: PROTEIN_ASSOCIATION:((BP2522 or BP0990) and (BP2522 or BP0990))

3. 5 10 Methenyltetrahydrofolate 5 hydrolase decyclizing, EC 3.5.4.9
   H2O + 5-10-Methenyltetrahydrofolate <-> H+ + 10-Formyltetrahydrofolate  (cytosol_0)
   Genes: (BP2522 or BP0990) and (BP0990 or BP2522)
   Note: PROTEIN_ASSOCIATION:((BP2522 or BP0990) and (BP0990 or BP2522))

4. 5 methyltetrahydrofolate NAD plus oxidoreductase, EC 1.5.1.20
   NAD + 5-Methyltetrahydrofolate <-> H+ + NADH + 5-10-Methylenetetrahydrofolate  (cytosol_0)
   Genes: BP3066
   Note: PROTEIN_ASSOCIATION:BP3066

5. 5 Formyltetrahydrofolate L glutamate N formiminotransferase, EC 2.1.2.5
   L-Glutamate + 5-Formyltetrahydrofolate <-> H+ + Tetrahydrofolate + N-Formyl-L-glutamate  (cytosol_0)
   Genes: BP0551
   Note: PROTEIN_ASSOCIATION:BP0551

6. 5 6 7 8 tetrahydrofolate NADP plus oxidoreductase, EC 1.5.1.3
   NADP + Tetrahydrofolate <-> H+ + NADPH + Dihydrofolate  (cytosol_0)
   Genes: BP3155
   Note: PROTEIN_ASSOCIATION:BP3155

7. dihydrofolate NADP plus oxidoreductase, EC 1.5.1.3
   NADP + Dihydrofolate <-> H+ + NADPH + Folate  (cytosol_0)
   Genes: BP3155
   Note: PROTEIN_ASSOCIATION:BP3155

8. 5 Formyltetrahydrofolate cyclo ligase ADP forming, EC 6.3.3.2
   ATP + 5-Formyltetrahydrofolate -> ADP + Phosphate + 5-10-Methenyltetrahydrofolate  (cytosol_0)
   Genes: BP3061
   Note: PROTEIN_ASSOCIATION:BP3061

Genes: BP3066, BP2522, BP0990, BP0551, BP3061, BP3155

Subsystem: One carbon pool by folate